Valine, leucine and isoleucine biosynthesis in Pseudomonas sp. ICMP 17674
Subsystem of 598550.0 (lanl/friendlyNets), a genome-scale metabolic model of Pseudomonas sp. ICMP 17674. It holds 12 reactions and 10 genes.
The model file names no subsystems; reactions are grouped by the subsystem or pathway that their identifiers have in BiGG, VMH, KEGG or MetaCyc, so a group may be only a fragment of its pathway.

1. (R)-2,3-Dihydroxy-3-methylpentanoate:NADP+ oxidoreductase (isomerizing) (rxn03435_c0), EC 1.1.1.86
   2,3-Dihydroxy-3-methylvalerate + NADP <=> (R)-3-Hydroxy-3-methyl-2-oxopentanoate + NADPH + H+  (cytosol)
   Genes: WP_003194132.1

2. L-Valine:pyruvate aminotransferase (rxn00904_c0), EC 2.6.1.66
   Pyruvate + L-Valine <=> L-Alanine + 3-Methyl-2-oxobutanoate  (cytosol)
   Genes: WP_057960645.1

3. acetyl-CoA:3-methyl-2-oxobutanoate C-acetyltransferase (thioester-hydrolysing, carboxymethyl-forming) (rxn00902_c0), EC 2.3.3.13, 4.1.3.12
   H2O + Acetyl-CoA + 3-Methyl-2-oxobutanoate => 2-Isopropylmalate + CoA + H+  (cytosol)
   Genes: WP_057960565.1

4. 2-Isopropylmalate hydro-lyase (rxn02789_c0), EC 4.2.1.33
   2-Isopropylmalate <=> H2O + 2-Isopropylmaleate  (cytosol)
   Genes: (WP_057438605.1 and WP_057438604.1) or WP_057438605.1 or WP_057438604.1

5. 3-Isopropylmalate hydro-lyase (rxn02811_c0), EC 4.2.1.33
   3-Isopropylmalate <=> 2-Isopropylmaleate + H2O  (cytosol)
   Genes: (WP_057438605.1 and WP_057438604.1) or WP_057438605.1 or WP_057438604.1

6. 3-Isopropylmalate:NAD+ oxidoreductase (rxn03062_c0), EC 1.1.1.85
   NAD + 3-Isopropylmalate <=> 2-isopropyl-3-oxosuccinate + NADH + H+  (cytosol)
   Genes: WP_057438607.1

7. 2-Oxo-4-methyl-3-carboxypentanoate decarboxylation (rxn01208_c0)
   H+ + 2-isopropyl-3-oxosuccinate => CO2 + 4MOP  (cytosol)

8. L-Isoleucine:NAD+ oxidoreductase(deaminating) (rxn01573_c0), EC 1.4.1.9
   H2O + NAD + L-Isoleucine <=> NADH + NH3 + H+ + 3MOP  (cytosol)
   Genes: WP_057958339.1

9. (R)-2,3-Dihydroxy-3-methylpentanoate hydro-lyase (rxn03437_c0), EC 4.2.1.9
   2,3-Dihydroxy-3-methylvalerate => H2O + 3MOP  (cytosol)
   Genes: WP_057440393.1

10. (2R,3S)-3-methylmalate:NAD+ oxidoreductase (rxn00735_c0), EC 1.1.1.85
   NADH + CO2 + 2-Oxobutyrate <=> D-erythro-3-Methylmalate + NAD  (cytosol)
   Genes: WP_057438607.1

11. (R)-2,3-Dihydroxy-3-methylbutanoate:NADP+ oxidoreductase (isomerizing) (rxn03068_c0), EC 1.1.1.86
   NADP + 2,3-Dihydroxy-isovalerate <=> 2-Oxo-3-hydroxyisovalerate + NADPH + H+  (cytosol)
   Genes: WP_003194132.1

12. pyruvate:2-oxobutanoate acetaldehydetransferase (decarboxylating) (rxn08043_c0), EC 2.2.1.6
   Pyruvate + H+ + 2-Oxobutyrate => 2-Aceto-2-hydroxybutanoate + CO2  (cytosol)
   Genes: WP_003176102.1 or WP_057960672.1